One subsystem of bin17.mdl (vicru93/Community-scale-metabolic-modelling-in-AD), a genome-scale metabolic model of an organism or community that the file does not name: 5 reactions and 8 genes.
The model file names no subsystems; reactions are grouped by the subsystem or pathway that their identifiers have in BiGG, VMH, KEGG or MetaCyc, so a group may be only a fragment of its pathway.

1. ATP:alpha-D-glucose-1-phosphate adenylyltransferase, EC 2.7.7.27
   ATP + Glucose-1-phosphate => PPi + ADPglucose  (cytosol)
   Genes: bin17.fa_assembly.RAST.CDS.1436_mRNA and bin17.fa_assembly.RAST.CDS.1436 and bin17.fa_assembly.RAST.CDS.1435 and bin17.fa_assembly.RAST.CDS.1435_mRNA
   Rhea 12123, 12121; KEGG R00948; MetaNetX MNXR140067, MNXR100243

2. Amylomaltase (maltotriose), EC 2.4.1.8, 2.4.1.25, 4.2.1.131, 3.2.1.20
   Maltose + Amylotriose <=> D-Glucose + Maltotetraose  (cytosol)
   Genes: bin17.fa_assembly.RAST.CDS.1431_mRNA and bin17.fa_assembly.RAST.CDS.1431
   Rhea 21119, 27971; KEGG R01555, R06040; MetaNetX MNXR140109, MNXR142145

3. Amylomaltase (maltotetraose), EC 2.4.1.8, 2.4.1.25, 4.2.1.131, 3.2.1.20
   Maltose + Maltotetraose <=> D-Glucose + Maltopentaose  (cytosol)
   Genes: bin17.fa_assembly.RAST.CDS.1431_mRNA and bin17.fa_assembly.RAST.CDS.1431
   Rhea 21119, 27971; KEGG R01555, R06040; MetaNetX MNXR140109, MNXR142145

4. Amylomaltase (maltopentaose), EC 2.4.1.8, 2.4.1.25, 4.2.1.131, 3.2.1.20
   Maltose + Maltopentaose <=> D-Glucose + Maltohexaose  (cytosol)
   Genes: bin17.fa_assembly.RAST.CDS.1431_mRNA and bin17.fa_assembly.RAST.CDS.1431
   Rhea 21119, 27971; KEGG R01555, R06040; MetaNetX MNXR140109, MNXR140392

5. CTP:alpha-D-glucose-1-phosphate cytidylyltransferase, EC 2.7.7.33
   CTP + Glucose-1-phosphate => PPi + CDP-glucose  (cytosol)
   Genes: bin17.fa_assembly.RAST.CDS.613 and bin17.fa_assembly.RAST.CDS.613_mRNA
   Rhea 18216; KEGG R00956; MetaNetX MNXR99842, MNXR139954

Genes: bin17.fa_assembly.RAST.CDS.1431_mRNA, bin17.fa_assembly.RAST.CDS.1431, bin17.fa_assembly.RAST.CDS.1436_mRNA, bin17.fa_assembly.RAST.CDS.1436, bin17.fa_assembly.RAST.CDS.1435, bin17.fa_assembly.RAST.CDS.1435_mRNA, bin17.fa_assembly.RAST.CDS.613, bin17.fa_assembly.RAST.CDS.613_mRNA

Subsystem: Starch and sucrose metabolism